SRR9220613.asm1 (Gibbons-Lab/2021_microbiome_course_data): Nucleotide Metabolism
Organism: an organism or community that the file does not name
47 reactions and 18 genes.
The model file names no subsystems; reactions are grouped by the subsystem or pathway that their identifiers have in BiGG, VMH, KEGG or MetaCyc, so a group may be only a fragment of its pathway.

1. Adenylate kinase (Inorganic triphosphate) (ADK2), EC 2.7.4.3
   AMP + Inorganic triphosphate ⇌ ADP + Diphosphate  (cytosol)
   Genes: k141_16_240

2. Adenylate kinase (Inorganic triphosphate) (ADK2_1)
   AMP + Inorganic triphosphate ⇌ ADP + Diphosphate  (cytosol)
   Genes: k141_16_240

3. NCAIR synthetase and NCAIR mutase (AIRC4)
   5-amino-1-(5-phospho-D-ribosyl)imidazole + ATP + Bicarbonate → 5-amino-1-(5-phospho-D-ribosyl)imidazole-4-carboxylate + ADP + H+ + Phosphate  (cytosol)
   Genes: k141_16_268 and k141_16_269

4. ATP pyridoxal 5'-phosphotransferase (ATPX5P)
   ATP + Pyridoxamine → ADP + Pyridoxamine 5'-phosphate + H+  (cytosol)
   Genes: k141_21_460

5. Carbamate kinase (CBMKr2)
   ATP + CO2 + Ammonium → ADP + Carbamoyl phosphate + 2 H+  (cytosol)
   Genes: k141_30_472

6. Aspartate carbamoyltransferase (ASPCT_2)
   L-Aspartate + Carbamoyl phosphate → N-Carbamoyl-L-aspartate + H+ + Phosphate  (cytosol)
   Genes: k141_30_294

7. DTTP cytidine 5'-phosphotransferase (CDDTPP)
   Cytidine + DTTP ⇌ CMP + DTDP + H+  (cytosol)
   Genes: k141_21_477

8. CTP synthase  NH3 (CTPS1), EC 6.3.4.2
   ATP + Ammonium + UTP → ADP + CTP + 2 H+ + Phosphate  (cytosol)
   Genes: k141_30_619

9. Cytidine kinase (ATP) (CYTDK1_1)
   ATP + Cytidine → ADP + CMP + H+  (cytosol)
   Genes: k141_21_477

10. Cytidine kinase (GTP) (CYTDK2_1)
   Cytidine + GTP → CMP + GDP + H+  (cytosol)
   Genes: k141_21_477

11. Cytidylate kinase (dCMP,dGTP) (CYTK11_1)
   Cytidine + DGTP ⇌ CMP + DGDP + H+  (cytosol)
   Genes: k141_21_477

12. DATP cytidine 5'-phosphotransferase (DACTPP)
   Cytidine + DATP → CMP + DADP + H+  (cytosol)
   Genes: k141_21_477

13. DATP uridine 5'-phosphotransferase (DAUPP)
   DATP + Uridine → DADP + UMP + H+  (cytosol)
   Genes: k141_21_477

14. DCTP cytidine 5'-phosphotransferase (DCPP)
   Cytidine + DCTP → CMP + DCDP + H+  (cytosol)
   Genes: k141_21_477

15. DGTP uridine 5'-phosphotransferase (DGUPP)
   DGTP + Uridine → DGDP + UMP + H+  (cytosol)
   Genes: k141_21_477

16. Dihydoorotic acid dehydrogenase NAD (DHORD6)
   (S)-Dihydroorotate + Nicotinamide adenine dinucleotide → H+ + Nicotinamide adenine dinucleotide - reduced + Orotate  (cytosol)
   Genes: k141_39_478

17. Deoxyribokinase (DRBK_1)
   ATP + Deoxyribose → 2-Deoxy-D-ribose 5-phosphate + ADP + H+  (cytosol)
   Genes: k141_36_456

18. DTTP uridine 5'-phosphotransferase (DTUPP)
   DTTP + Uridine → DTDP + UMP + H+  (cytosol)
   Genes: k141_21_477

19. DUTP cytidine 5'-phosphotransferase (DUCYTP)
   Cytidine + DUTP → CMP + DUDP + H+  (cytosol)
   Genes: k141_21_477

20. DUTP diphosphatase (DUTPDP_1)
   DUTP + H2O → DUMP + Diphosphate + H+  (cytosol)
   Genes: k141_36_279

21. 5'-nucleotidase (dUMP) (NTD1_1)
   DUMP + H2O → Deoxyuridine + Phosphate  (cytosol)
   Genes: k141_21_26

22. Deoxyuridine phosphorylase (DURIPP_1)
   Deoxyuridine + Phosphate ⇌ 2-Deoxy-D-ribose 1-phosphate + Uracil  (cytosol)
   Genes: k141_30_424 or k141_30_426

23. Purine-nucleoside phosphorylase (Deoxyadenosine) (PUNP2_1)
   Deoxyadenosine + Phosphate ⇌ 2-Deoxy-D-ribose 1-phosphate + Adenine  (cytosol)
   Genes: k141_30_426

24. Purine-nucleoside phosphorylase (Deoxyguanosine) (PUNP4_1)
   Deoxyguanosine + Phosphate ⇌ 2-Deoxy-D-ribose 1-phosphate + Guanine  (cytosol)
   Genes: k141_30_426

25. Purine-nucleoside phosphorylase (Deoxyinosine) (PUNP6_1)
   Deoxyinosine + Phosphate ⇌ 2-Deoxy-D-ribose 1-phosphate + Hypoxanthine  (cytosol)
   Genes: k141_30_426

26. Purine-nucleoside phosphorylase (Inosine) (PUNP5_1)
   Inosine + Phosphate ⇌ Hypoxanthine + Alpha-D-Ribose 1-phosphate  (cytosol)
   Genes: k141_30_426

27. Purine-nucleoside phosphorylase (Adenosine) (PUNP1_1)
   Adenosine + Phosphate ⇌ Adenine + Alpha-D-Ribose 1-phosphate  (cytosol)
   Genes: k141_30_426

28. Purine-nucleoside phosphorylase (Xanthosine) (PUNP7_1)
   Phosphate + Xanthosine ⇌ Alpha-D-Ribose 1-phosphate + Xanthine  (cytosol)
   Genes: k141_30_426

29. Pyrimidine-nucleoside phosphorylase (cytosine) (PYNP1_1)
   Cytidine + Phosphate ⇌ Cytosine + Alpha-D-Ribose 1-phosphate  (cytosol)
   Genes: k141_30_424

30. DUTP uridine 5'-phosphotransferase (DUUPP)
   DUTP + Uridine → DUDP + UMP + H+  (cytosol)
   Genes: k141_21_477

31. Glutamyl-tRNA synthetase (GLUTRS_3)
   ATP + L-Glutamate + TRNA (Glu) → AMP + L-Glutamyl-tRNA(Glu) + Diphosphate  (cytosol)
   Genes: k141_21_177

32. 5-Methylcytosine aminohydrolase (MCSNAH), EC 3.5.4.1
   5-Methylcytosine + H2O + H+ → Ammonium + Thymine  (cytosol)
   Genes: k141_21_22

33. Nucleoside triphosphate pyrophosphorylase (ditp) (NTPP10_1)
   DITP(4-) + H2O → DIMP C10H12N4O7P + Diphosphate + H+  (cytosol)
   Genes: k141_22_281

34. Nucleoside triphosphate pyrophosphorylase (xtp) (NTPP11_1)
   H2O + XTP → Diphosphate + Xanthosine 5'-phosphate + H+  (cytosol)
   Genes: k141_22_281

35. Nucleoside triphosphate pyrophosphorylase (dgtp) (NTPP1_1)
   DGTP + H2O → DGMP + Diphosphate + H+  (cytosol)
   Genes: k141_22_281

36. Nucleoside triphosphate pyrophosphorylase (gtp) (NTPP2_1)
   GTP + H2O → GMP + Diphosphate + H+  (cytosol)
   Genes: k141_22_281

37. Nucleoside triphosphate pyrophosphorylase (utp) (NTPP8_1)
   H2O + UTP → Diphosphate + UMP + H+  (cytosol)
   Genes: k141_22_281

38. Nucleoside triphosphate pyrophosphorylase (itp) (NTPP9_1)
   H2O + ITP → IMP + Diphosphate + H+  (cytosol)
   Genes: k141_22_281

39. Purine-nucleoside phosphorylase (Guanosine) (PUNP3_1)
   Guanosine + Phosphate → Guanine + Alpha-D-Ribose 1-phosphate  (cytosol)
   Genes: k141_30_426

40. Pyrimidine-nucleoside phosphorylase (uracil) (PYNP2r_1)
   Phosphate + Uridine → Alpha-D-Ribose 1-phosphate + Uracil  (cytosol)
   Genes: k141_30_424

41. UTP cytidine 5'-phosphotransferase (UCPP)
   Cytidine + UTP → CMP + UDP + H+  (cytosol)
   Genes: k141_21_477

42. DCTP uridine 5'-phosphotransferase (UDCTPP)
   DCTP + Uridine → DCDP + UMP + H+  (cytosol)
   Genes: k141_21_477

43. UTP uridine 5'-phosphotransferase (UDUPP)
   Uridine + UTP → UDP + UMP + H+  (cytosol)
   Genes: k141_21_477

44. Uridine kinase (ATP:Uridine) (URIK1_1)
   ATP + Uridine → ADP + UMP + H+  (cytosol)
   Genes: k141_21_477

45. Uridine kinase (GTP:Uridine) (URIK2_1)
   GTP + Uridine → GDP + UMP + H+  (cytosol)
   Genes: k141_21_477

46. Uridine kinase (ITP:Uridine) (URIK3_1)
   ITP + Uridine → IDP + UMP + H+  (cytosol)
   Genes: k141_21_477

47. ITP cytidine 5'-phosphotransferase (UUPP)
   Cytidine + ITP → CMP + IDP + H+  (cytosol)
   Genes: k141_39_506

Genes: k141_16_240, k141_16_268, k141_16_269, k141_30_294, k141_21_460, k141_30_472, k141_21_477, k141_30_619, k141_39_478, k141_36_456, k141_30_424, k141_30_426, k141_36_279, k141_21_177, k141_21_22, k141_21_26, k141_22_281, k141_39_506